A KEGG organism pathway
Organism: Thalassomonas haliotis (Prokaryotes > Bacteria > other Gammaproteobacteria > Thalassomonas) (part 2 of 2)
Derived from the reference map by orthology, which does not show that the pathway is active here.

Further reactions:
- Glycolate <=> Glyoxylate. Glycolate + NADP+ <=> Glyoxylate + NADPH + H+ (R00465, EC 1.1.1.79). Catalysed by glyoxylate/hydroxypyruvate reductase: H3N35_07025.
- Glycolate <=> Glyoxylate. Glycolate + NAD+ <=> Glyoxylate + NADH + H+ (R00717, EC 1.1.1.29). Catalysed by glycerate dehydrogenase: H3N35_04205.
- Fumarate + Acetoacetate <=> 4-Fumarylacetoacetate. Acetoacetate + Fumarate <=> 4-Fumarylacetoacetate + H2O (R01364, EC 3.7.1.2). Catalysed by fumarylacetoacetate (FAA) hydrolase: H3N35_18965.
- (S)-Malate <=> Glyoxylate. (S)-Malate + CoA <=> Acetyl-CoA + H2O + Glyoxylate (R00472, EC 2.3.3.9). Catalysed by malate synthase: H3N35_06965, H3N35_11775.
- Pyruvate <=> Phosphoenolpyruvate. ATP + Pyruvate <=> ADP + Phosphoenolpyruvate (R00200, EC 2.7.1.40). Catalysed by pyruvate kinase: pyk (H3N35_15195).
- Pyruvate <=> Acetyl-CoA. Pyruvate + CoA + NAD+ <=> Acetyl-CoA + CO2 + NADH + H+ (R00209, EC 1.2.1.104). Catalysed by pyruvate dehydrogenase E1 component: aceE (H3N35_23785); dihydrolipoyl dehydrogenase: H3N35_08215, lpdA (H3N35_23775); pyruvate dehydrogenase E2 component (dihydrolipoyllysine-residue acetyltransferase): aceF (H3N35_23780).
- Succinate semialdehyde <=> Succinate. Succinate semialdehyde + NAD+ + H2O <=> Succinate + NADH + H+ (R00713, EC 1.2.1.16). Catalysed by succinate-semialdehyde dehydrogenase / glutarate-semialdehyde dehydrogenase: H3N35_05340.
- Succinate semialdehyde <=> Succinate. Succinate semialdehyde + NADP+ + H2O <=> Succinate + NADPH + H+ (R00714, EC 1.2.1.16, 1.2.1.79). Catalysed by succinate-semialdehyde dehydrogenase / glutarate-semialdehyde dehydrogenase: H3N35_05340.
- L-Glutamate <=> L-Glutamine. 2 L-Glutamate + NADP+ <=> L-Glutamine + 2-Oxoglutarate + NADPH + H+ (R00114, EC 1.4.1.13). Catalysed by glutamate synthase (NADPH) large chain: gltB; glutamate synthase (NADPH) small chain: H3N35_02105.
- L-Glutamate <=> 2-Oxoglutarate. L-Glutamate + NAD+ + H2O <=> 2-Oxoglutarate + Ammonia + NADH + H+ (R00243, EC 1.4.1.2). Catalysed by glutamate dehydrogenase: H3N35_15780.
- 2-Oxoglutarate <=> Succinyl-CoA. 2-Oxoglutarate + CoA + NAD+ <=> Succinyl-CoA + CO2 + NADH + H+ (R08549, EC 1.2.1.105). Catalysed by 2-oxoglutarate dehydrogenase E1 component: H3N35_18820; dihydrolipoyl dehydrogenase: H3N35_08215, lpdA; 2-oxoglutarate dehydrogenase E2 component (dihydrolipoamide succinyltransferase): odhB (H3N35_18815).
- L-Glutamate <=> L-Glutamyl-tRNA(Glu). tRNA(Glu) + L-Glutamate + ATP <=> L-Glutamyl-tRNA(Glu) + Diphosphate + AMP (R05578, EC 6.1.1.17). Catalysed by glutamyl-tRNA synthetase: gltX (H3N35_11320).
- L-Glutamyl-tRNA(Glu) <=> (S)-4-Amino-5-oxopentanoate. L-Glutamyl-tRNA(Glu) + NADPH + H+ <=> (S)-4-Amino-5-oxopentanoate + tRNA(Glu) + NADP+ (R04109, EC 1.2.1.70). Catalysed by glutamyl-tRNA reductase: H3N35_19655.
- (S)-4-Amino-5-oxopentanoate <=> 5-Aminolevulinate. 5-Aminolevulinate <=> (S)-4-Amino-5-oxopentanoate (R02272, EC 5.4.3.8). Catalysed by glutamate-1-semialdehyde 2,1-aminomutase: H3N35_08280, hemL (H3N35_22485).
- 5-Aminolevulinate <=> Porphobilinogen. 2 5-Aminolevulinate <=> Porphobilinogen + 2 H2O (R00036, EC 4.2.1.24). Catalysed by porphobilinogen synthase: hemB (H3N35_26920).
- Porphobilinogen <=> Hydroxymethylbilane. 4 Porphobilinogen + H2O <=> Hydroxymethylbilane + 4 Ammonia (R00084, EC 2.5.1.61). Catalysed by hydroxymethylbilane synthase: hemC (H3N35_26855).
- Hydroxymethylbilane <=> Uroporphyrinogen III. Hydroxymethylbilane <=> Uroporphyrinogen III + H2O (R03165, EC 4.2.1.75). Catalysed by uroporphyrinogen-III synthase: H3N35_26860.
- Uroporphyrinogen III <=> Precorrin 2. 2 S-Adenosyl-L-methionine + Uroporphyrinogen III <=> 2 S-Adenosyl-L-homocysteine + Precorrin 2 (R03194, EC 2.1.1.107). Catalysed by uroporphyrin-III C-methyltransferase / precorrin-2 dehydrogenase / sirohydrochlorin ferrochelatase: H3N35_03345, cobA (H3N35_25280); uroporphyrin-III C-methyltransferase: cobA (H3N35_05280), cobA (H3N35_12470); uroporphyrin-III C-methyltransferase: H3N35_26865.
- Precorrin 2 <=> Sirohydrochlorin. Precorrin 2 + NAD+ <=> Sirohydrochlorin + NADH + H+ (R03947, EC 1.3.1.76). Catalysed by uroporphyrin-III C-methyltransferase / precorrin-2 dehydrogenase / sirohydrochlorin ferrochelatase: H3N35_03345, cobA.
- Isocitrate <=> Glyoxylate. Isocitrate <=> Succinate + Glyoxylate (R00479, EC 4.1.3.1). Catalysed by isocitrate/methylisocitrate lyase: H3N35_06985.
- Isocitrate <=> 2-Oxoglutarate. Isocitrate + NAD+ <=> 2-Oxoglutarate + CO2 + NADH + H+ (R00709, EC 1.1.1.41). Catalysed by isocitrate dehydrogenase (NAD+): H3N35_19595.
- 3-Phospho-D-glycerate <=> 3-Phosphonooxypyruvate. 3-Phospho-D-glycerate + NAD+ <=> 3-Phosphonooxypyruvate + NADH + H+ (R01513, EC 1.1.1.95). Catalysed by D-3-phosphoglycerate dehydrogenase / 2-oxoglutarate reductase: serA (H3N35_07605).
- Glycerone phosphate <=> Methylglyoxal. Glycerone phosphate <=> Methylglyoxal + Orthophosphate (R01016, EC 4.2.3.3). Catalysed by methylglyoxal synthase: H3N35_14880.
- D-Ribose 5-phosphate <=> 5-Phospho-alpha-D-ribose 1-diphosphate. ATP + D-Ribose 5-phosphate <=> AMP + 5-Phospho-alpha-D-ribose 1-diphosphate (R01049, EC 2.7.6.1). Catalysed by ribose-phosphate pyrophosphokinase: H3N35_19360, H3N35_19670.
- Glutaconyl-1-CoA <=> Crotonoyl-CoA. Glutaconyl-1-CoA <=> Crotonoyl-CoA + CO2 (R03028, EC 1.3.8.6, 7.2.4.5). Catalysed by carboxybiotin decarboxylase: H3N35_04600.
- L-Serine <=> O-Acetyl-L-serine. L-Serine + Acetyl-CoA <=> O-Acetyl-L-serine + CoA (R00586, EC 2.3.1.30). Catalysed by serine O-acetyltransferase: H3N35_01865, H3N35_04745, cysE (H3N35_06275).
- Hydrogen sulfide + O-Acetyl-L-serine <=> Acetate + L-Cysteine. O-Acetyl-L-serine + Hydrogen sulfide <=> L-Cysteine + Acetate (R00897, EC 2.5.1.47). Catalysed by cysteine synthase: cysK (H3N35_10160).
- L-Serine <=> 5,10-Methylenetetrahydromethanopterin. L-Serine + 5,6,7,8-Tetrahydromethanopterin <=> 5,10-Methylenetetrahydromethanopterin + Glycine + H2O (R09099, EC 2.1.2.1). Catalysed by glycine hydroxymethyltransferase: H3N35_05420.
- 2-Phospho-D-glycerate <=> 3-Phospho-D-glycerate (R01518, EC 5.4.2.12). Catalysed by 2,3-bisphosphoglycerate-independent phosphoglycerate mutase: H3N35_01940.
- alpha-D-Glucose 6-phosphate <=> beta-D-Fructose 6-phosphate (R02740, EC 5.3.1.9). Catalysed by glucose-6-phosphate isomerase: pgi.
- 4-Maleylacetoacetate <=> 4-Fumarylacetoacetate (R03181, EC 5.2.1.2). Catalysed by maleylacetoacetate isomerase: maiA (H3N35_18960).
- 4-Hydroxybenzoate <=> Phenol. 4-Hydroxybenzoate <=> Phenol + CO2 (R01238, EC 4.1.1.61). Catalysed by flavin prenyltransferase: H3N35_25175.
- 3,4-Dihydroxybenzoate <=> 3-Carboxy-cis,cis-muconate. 3,4-Dihydroxybenzoate + Oxygen <=> 3-Carboxy-cis,cis-muconate (R01631, EC 1.13.11.3). Catalysed by protocatechuate 3,4-dioxygenase, beta subunit: H3N35_09165.
- Formate <=> CO2. Formate + NAD+ <=> H+ + CO2 + NADH (R00519, EC 1.17.1.9). Catalysed by formate dehydrogenase major subunit: fdhF (H3N35_01645); formate dehydrogenase iron-sulfur subunit: H3N35_01635; formate dehydrogenase subunit delta: H3N35_01655; formate dehydrogenase subunit gamma: H3N35_01630.
- Methylamine <=> N-Methyl-L-glutamate. Methylamine + L-Glutamate <=> Ammonia + N-Methyl-L-glutamate (R01586, EC 2.1.1.21). Catalysed by methylamine---glutamate N-methyltransferase subunit C: H3N35_17015.
- L-Aspartate 4-semialdehyde <=> (2S,4S)-4-Hydroxy-2,3,4,5-tetrahydrodipicolinate. L-Aspartate 4-semialdehyde + Pyruvate <=> (2S,4S)-4-Hydroxy-2,3,4,5-tetrahydrodipicolinate + H2O (R10147, EC 4.3.3.7). Catalysed by 4-hydroxy-tetrahydrodipicolinate synthase: H3N35_02140, H3N35_17265, H3N35_18080, dapA (H3N35_20865).
- 3-Hydroxypimeloyl-CoA <=> 3-Oxopimeloyl-CoA. 3-Hydroxypimeloyl-CoA + NAD+ <=> 3-Oxopimeloyl-CoA + NADH + H+ (R05305, EC 1.1.1.35). Catalysed by 3-hydroxyacyl-CoA dehydrogenase / enoyl-CoA hydratase / 3-hydroxybutyryl-CoA epimerase: fadJ, H3N35_08840; 3-hydroxyacyl-CoA dehydrogenase / enoyl-CoA hydratase / 3-hydroxybutyryl-CoA epimerase / enoyl-CoA isomerase: fadB.
- 3-Oxopimeloyl-CoA <=> Glutaryl-CoA. 3-Oxopimeloyl-CoA + CoA <=> Glutaryl-CoA + Acetyl-CoA (R05586, EC 2.3.1.16). Catalysed by acetyl-CoA acyltransferase: fadI, fadA.
- Xanthine <=> Urate. Xanthine + NAD+ + H2O <=> Urate + NADH + H+ (R02103, EC 1.17.1.4). Catalysed by xanthine dehydrogenase small subunit: xdhA (H3N35_11720); xanthine dehydrogenase large subunit: xdhB (H3N35_11725).
- 5-Hydroxyisourate <=> 5-Hydroxy-2-oxo-4-ureido-2,5-dihydro-1H-imidazole-5-carboxylate. 5-Hydroxyisourate + H2O <=> 5-Hydroxy-2-oxo-4-ureido-2,5-dihydro-1H-imidazole-5-carboxylate (R06601, EC 3.5.2.17). Catalysed by 5-hydroxyisourate hydrolase: uraH (H3N35_11750).
- 5-Hydroxy-2-oxo-4-ureido-2,5-dihydro-1H-imidazole-5-carboxylate <=> (S)-Allantoin. 5-Hydroxy-2-oxo-4-ureido-2,5-dihydro-1H-imidazole-5-carboxylate <=> (S)-Allantoin + CO2 (R06604, EC 4.1.1.97). Catalysed by 2-oxo-4-hydroxy-4-carboxy-5-ureidoimidazoline decarboxylase: uraD (H3N35_11745).
- (S)-Allantoin <=> Allantoate. (S)-Allantoin + H2O <=> Allantoate (R02425, EC 3.5.2.5). Catalysed by allantoinase: allB (H3N35_11735).
- Allantoate <=> (S)-Ureidoglycolate + Urea. Allantoate + H2O <=> (S)-Ureidoglycolate + Urea (R02422, EC 3.5.3.4). Catalysed by allantoicase: alc (H3N35_11740).
- Urea <=> HCO3- + Ammonia. Urea + 2 H2O <=> HCO3- + 2 Ammonia (R13420, EC 3.5.1.5). Catalysed by urease subunit alpha: ureC (H3N35_25880); urease subunit beta: H3N35_25885; urease subunit gamma: H3N35_25890.
- Ammonia <=> L-Glutamine. ATP + L-Glutamate + Ammonia <=> ADP + Orthophosphate + L-Glutamine (R00253, EC 6.3.1.2). Catalysed by glutamine synthetase: H3N35_15540, glnA (H3N35_23715).
- 3'-Phosphoadenylyl sulfate <=> Adenylyl sulfate. 3'-Phosphoadenylyl sulfate + H2O <=> Adenylyl sulfate + Orthophosphate (R00508, EC 3.1.3.7). Catalysed by 3'(2'), 5'-bisphosphate nucleotidase: cysQ (H3N35_26035).
- O-Succinyl-L-homoserine + Hydrogen sulfide <=> L-Homocysteine + Succinate (R01288, EC 2.5.1.48). Catalysed by cystathionine gamma-synthase: metB (H3N35_03095).
- Thiosulfate <=> Sulfite. Thiosulfate + Cyanide ion <=> Sulfite + Thiocyanate (R01931, EC 2.8.1.1). Catalysed by thiosulfate/3-mercaptopyruvate sulfurtransferase: H3N35_23150; thiosulfate sulfurtransferase: glpE (H3N35_26350).
- D-Glucose 1-phosphate <=> UDP-glucose. UTP + D-Glucose 1-phosphate <=> Diphosphate + UDP-glucose (R00289, EC 2.7.7.9). Catalysed by UTP--glucose-1-phosphate uridylyltransferase: galU (H3N35_07630).
- UDP-glucose <=> UDP-glucuronate. UDP-glucose + H2O + 2 NAD+ <=> UDP-glucuronate + 2 NADH + 2 H+ (R00286, EC 1.1.1.22). Catalysed by UDPglucose 6-dehydrogenase: H3N35_07625.
- O-Phospho-L-serine <=> L-Serine. O-Phospho-L-serine + H2O <=> L-Serine + Orthophosphate (R00582, EC 3.1.3.3). Catalysed by phosphoserine phosphatase: serB (H3N35_05125).
- (R)-Lactate <=> Pyruvate. (R)-Lactate + NAD+ <=> Pyruvate + NADH + H+ (R00704, EC 1.1.1.28). Catalysed by D-lactate dehydrogenase: H3N35_13700.
- D-Fructose 1-phosphate <=> Glycerone phosphate. D-Fructose 1-phosphate <=> Glycerone phosphate + D-Glyceraldehyde (R02568, EC 4.1.2.13). Catalysed by fructose-bisphosphate aldolase, class I: H3N35_07005; fructose-bisphosphate aldolase, class II: H3N35_07000.
- beta-D-Glucose <=> beta-D-Glucose 6-phosphate. ATP + beta-D-Glucose <=> ADP + beta-D-Glucose 6-phosphate (R01600, EC 2.7.1.2). Catalysed by glucokinase: H3N35_15170.
- alpha-D-Glucose <=> alpha-D-Glucose 6-phosphate. ATP + alpha-D-Glucose <=> ADP + alpha-D-Glucose 6-phosphate (R01786, EC 2.7.1.2). Catalysed by glucokinase: H3N35_15170.
- D-Glucose 1-phosphate <=> alpha-D-Glucose 6-phosphate (R00959, EC 5.4.2.2). Catalysed by phosphoglucomutase: H3N35_09825.
- Butanoyl-CoA <=> Crotonoyl-CoA. Butanoyl-CoA + NAD+ <=> Crotonoyl-CoA + NADH + H+ (R01171, EC 1.3.1.44). Catalysed by enoyl-[acyl-carrier protein] reductase / trans-2-enoyl-CoA reductase (NAD+): H3N35_22135.
- Butanoyl-CoA <=> Crotonoyl-CoA. Butanoyl-CoA + FAD <=> FADH2 + Crotonoyl-CoA (R01175, EC 1.3.8.1). Catalysed by butyryl-CoA dehydrogenase: H3N35_04000.
- Benzoyl phosphate <=> Benzoate. Benzoyl phosphate + H2O <=> Benzoate + Orthophosphate (R01421, EC 3.6.1.7). Catalysed by acylphosphatase: H3N35_12185.
- Pyridoxamine <=> Pyridoxal. Pyridoxamine + H2O + Oxygen <=> Pyridoxal + Ammonia + Hydrogen peroxide (R01710, EC 1.4.3.5). Catalysed by pyridoxamine 5'-phosphate oxidase: pdxH (H3N35_04605).
- Pyridoxine <=> Pyridoxal. Pyridoxine + Oxygen <=> Pyridoxal + Hydrogen peroxide (R01711, EC 1.4.3.5). Catalysed by pyridoxamine 5'-phosphate oxidase: pdxH.
- L-Homoserine <=> O-Phospho-L-homoserine. ATP + L-Homoserine <=> ADP + O-Phospho-L-homoserine (R01771, EC 2.7.1.39). Catalysed by homoserine kinase: thrB (H3N35_04160).
- O-Phospho-L-homoserine <=> L-Threonine. O-Phospho-L-homoserine + H2O <=> L-Threonine + Orthophosphate (R01466, EC 4.2.3.1). Catalysed by threonine synthase: thrC (H3N35_04165).
- L-Threonine <=> Glycine. L-Threonine <=> Glycine + Acetaldehyde (R00751, EC 4.1.2.48). Catalysed by threonine aldolase: ltaE (H3N35_21525).
- L-Homoserine <=> L-Aspartate 4-semialdehyde. L-Homoserine + NAD+ <=> L-Aspartate 4-semialdehyde + NADH + H+ (R01773, EC 1.1.1.3). Catalysed by bifunctional aspartokinase / homoserine dehydrogenase 1: thrA; bifunctional aspartokinase / homoserine dehydrogenase 2: metL.
- L-Homoserine <=> L-Aspartate 4-semialdehyde. L-Homoserine + NADP+ <=> L-Aspartate 4-semialdehyde + NADPH + H+ (R01775, EC 1.1.1.3). Catalysed by bifunctional aspartokinase / homoserine dehydrogenase 1: thrA; bifunctional aspartokinase / homoserine dehydrogenase 2: metL.
- L-Homoserine <=> O-Succinyl-L-homoserine. Succinyl-CoA + L-Homoserine <=> CoA + O-Succinyl-L-homoserine (R01777, EC 2.3.1.46). Catalysed by homoserine O-succinyltransferase/O-acetyltransferase: metA (H3N35_05085).
- N-Succinyl-LL-2,6-diaminoheptanedioate <=> LL-2,6-Diaminoheptanedioate. N-Succinyl-LL-2,6-diaminoheptanedioate + H2O <=> Succinate + LL-2,6-Diaminoheptanedioate (R02734, EC 3.5.1.18). Catalysed by succinyl-diaminopimelate desuccinylase: dapE (H3N35_15745).
- LL-2,6-Diaminoheptanedioate <=> meso-2,6-Diaminoheptanedioate (R02735, EC 5.1.1.7). Catalysed by diaminopimelate epimerase: dapF (H3N35_23870), dapF (H3N35_26835).
- meso-2,6-Diaminoheptanedioate <=> L-Lysine. meso-2,6-Diaminoheptanedioate <=> L-Lysine + CO2 (R00451, EC 4.1.1.20). Catalysed by diaminopimelate decarboxylase: lysA (H3N35_26840).
- 2-Carboxy-2,5-dihydro-5-oxofuran-2-acetate <=> 2-Oxo-2,3-dihydrofuran-5-acetate. 2-Carboxy-2,5-dihydro-5-oxofuran-2-acetate <=> 2-Oxo-2,3-dihydrofuran-5-acetate + CO2 (R03470, EC 4.1.1.44). Catalysed by 4-carboxymuconolactone decarboxylase: H3N35_16770, H3N35_16785.
- Geranoyl-CoA <=> 3-(4-Methylpent-3-en-1-yl)pent-2-enedioyl-CoA. ATP + Geranoyl-CoA + HCO3- <=> ADP + Orthophosphate + 3-(4-Methylpent-3-en-1-yl)pent-2-enedioyl-CoA (R03494, EC 6.4.1.5). Catalysed by geranyl-CoA carboxylase alpha subunit: H3N35_16305; geranyl-CoA carboxylase beta subunit: H3N35_16290.
- 3-(4-Methylpent-3-en-1-yl)pent-2-enedioyl-CoA <=> 3-Hydroxy-3-(4-methylpent-3-en-1-yl)glutaryl-CoA. 3-Hydroxy-3-(4-methylpent-3-en-1-yl)glutaryl-CoA <=> 3-(4-Methylpent-3-en-1-yl)pent-2-enedioyl-CoA + H2O (R03493, EC 4.2.1.57). Catalysed by isohexenylglutaconyl-CoA hydratase: H3N35_16300.
- 3-Hydroxy-3-(4-methylpent-3-en-1-yl)glutaryl-CoA <=> 7-Methyl-3-oxo-6-octenoyl-CoA. 3-Hydroxy-3-(4-methylpent-3-en-1-yl)glutaryl-CoA <=> 7-Methyl-3-oxo-6-octenoyl-CoA + Acetate (R08090, EC 4.1.3.4). Catalysed by hydroxymethylglutaryl-CoA lyase: H3N35_16650.
- 7-Methyl-3-oxo-6-octenoyl-CoA <=> 5-Methylhex-4-enoyl-CoA + Acetyl-CoA. 7-Methyl-3-oxo-6-octenoyl-CoA + CoA <=> 5-Methylhex-4-enoyl-CoA + Acetyl-CoA (R08091, EC 2.3.1.16). Catalysed by acetyl-CoA acyltransferase: fadI, fadA.
- (2E)-5-Methylhexa-2,4-dienoyl-CoA <=> 3-Hydroxy-5-methylhex-4-enoyl-CoA. (2E)-5-Methylhexa-2,4-dienoyl-CoA + H2O <=> 3-Hydroxy-5-methylhex-4-enoyl-CoA (R08093, EC 4.2.1.17). Catalysed by 3-hydroxyacyl-CoA dehydrogenase / enoyl-CoA hydratase / 3-hydroxybutyryl-CoA epimerase: fadJ, H3N35_08840; 3-hydroxyacyl-CoA dehydrogenase / enoyl-CoA hydratase / 3-hydroxybutyryl-CoA epimerase / enoyl-CoA isomerase: fadB.
- 3-Hydroxy-5-methylhex-4-enoyl-CoA <=> 5-Methyl-3-oxo-4-hexenoyl-CoA. 3-Hydroxy-5-methylhex-4-enoyl-CoA + NAD+ <=> 5-Methyl-3-oxo-4-hexenoyl-CoA + NADH + H+ (R08094, EC 1.1.1.35). Catalysed by 3-hydroxyacyl-CoA dehydrogenase / enoyl-CoA hydratase / 3-hydroxybutyryl-CoA epimerase: fadJ, H3N35_08840; 3-hydroxyacyl-CoA dehydrogenase / enoyl-CoA hydratase / 3-hydroxybutyryl-CoA epimerase / enoyl-CoA isomerase: fadB.
- 5-Methyl-3-oxo-4-hexenoyl-CoA <=> 3-Methylcrotonyl-CoA. 5-Methyl-3-oxo-4-hexenoyl-CoA + CoA <=> 3-Methylcrotonyl-CoA + Acetyl-CoA (R08095, EC 2.3.1.16). Catalysed by acetyl-CoA acyltransferase: fadI, fadA.
- O-Phospho-L-serine <=> 3-Phosphonooxypyruvate. O-Phospho-L-serine + 2-Oxoglutarate <=> 3-Phosphonooxypyruvate + L-Glutamate (R04173, EC 2.6.1.52). Catalysed by phosphoserine aminotransferase: serC (H3N35_14935).
- 2,3,4,5-Tetrahydrodipicolinate <=> (2S,4S)-4-Hydroxy-2,3,4,5-tetrahydrodipicolinate. 2,3,4,5-Tetrahydrodipicolinate + NAD+ + H2O <=> (2S,4S)-4-Hydroxy-2,3,4,5-tetrahydrodipicolinate + NADH + H+ (R04198, EC 1.17.1.8). Catalysed by 4-hydroxy-tetrahydrodipicolinate reductase: dapB (H3N35_11065).
- 2,3,4,5-Tetrahydrodipicolinate <=> (2S,4S)-4-Hydroxy-2,3,4,5-tetrahydrodipicolinate. 2,3,4,5-Tetrahydrodipicolinate + NADP+ + H2O <=> (2S,4S)-4-Hydroxy-2,3,4,5-tetrahydrodipicolinate + NADPH + H+ (R04199, EC 1.17.1.8). Catalysed by 4-hydroxy-tetrahydrodipicolinate reductase: dapB.
- 2,3,4,5-Tetrahydrodipicolinate <=> N-Succinyl-2-L-amino-6-oxoheptanedioate. Succinyl-CoA + 2,3,4,5-Tetrahydrodipicolinate + H2O <=> CoA + N-Succinyl-2-L-amino-6-oxoheptanedioate (R04365, EC 2.3.1.117). Catalysed by 2,3,4,5-tetrahydropyridine-2,6-dicarboxylate N-succinyltransferase: H3N35_02145, dapD (H3N35_19510).
- N-Succinyl-LL-2,6-diaminoheptanedioate <=> N-Succinyl-2-L-amino-6-oxoheptanedioate. N-Succinyl-LL-2,6-diaminoheptanedioate + 2-Oxoglutarate <=> N-Succinyl-2-L-amino-6-oxoheptanedioate + L-Glutamate (R04475, EC 2.6.1.17). Catalysed by acetylornithine/N-succinyldiaminopimelate aminotransferase: H3N35_25300.
- Benzoylacetyl-CoA <=> Benzoyl-CoA. Benzoylacetyl-CoA + CoA <=> Benzoyl-CoA + Acetyl-CoA (R05506, EC 2.3.1.16). Catalysed by acetyl-CoA acyltransferase: fadI, fadA.
- 3-(3-Hydroxyphenyl)propanoic acid <=> 3-(2,3-Dihydroxyphenyl)propanoate. 3-(3-Hydroxyphenyl)propanoic acid + Oxygen + NADH + H+ <=> 3-(2,3-Dihydroxyphenyl)propanoate + H2O + NAD+ (R06786, EC 1.14.13.127). Catalysed by 3-(3-hydroxy-phenyl)propionate hydroxylase: H3N35_25790.
- Trinitrotoluene <=> 4-Hydroxylamino-2,6-dinitrotoluene. Trinitrotoluene + 2 NADPH + 2 H+ <=> 4-Hydroxylamino-2,6-dinitrotoluene + 2 NADP+ + H2O (R08014, EC 1.-.-.-). Catalysed by N-ethylmaleimide reductase: H3N35_10100.
- Trinitrotoluene <=> 4-Hydroxylamino-2,6-dinitrotoluene. Trinitrotoluene + 2 NADH + 2 H+ <=> 4-Hydroxylamino-2,6-dinitrotoluene + 2 NAD+ + H2O (R08017, EC 1.-.-.-). Catalysed by N-ethylmaleimide reductase: H3N35_10100.
- Trinitrotoluene <=> 2-Hydroxylamino-4,6-dinitrotoluene. Trinitrotoluene + 2 NADH + 2 H+ <=> 2-Hydroxylamino-4,6-dinitrotoluene + 2 NAD+ + H2O (R08042, EC 1.-.-.-). Catalysed by N-ethylmaleimide reductase: H3N35_10100.
- Links (R)-(+)-Citronellal and Citronellate. (R)-(+)-Citronellal + NAD+ + H2O <=> Citronellate + NADH + H+ (R08087, EC 1.2.1.-). Catalysed by citronellol/citronellal dehydrogenase: H3N35_16285; citronellol/citronellal dehydrogenase: H3N35_16310.
- Citronellyl-CoA <=> Geranoyl-CoA. Citronellyl-CoA + Acceptor <=> Geranoyl-CoA + Reduced acceptor (R08089, EC 1.3.99.-). Catalysed by citronellyl-CoA dehydrogenase: H3N35_16295.
- Links (S)-(-)-Citronellal and Citronellate. (S)-(-)-Citronellal + NAD+ + H2O <=> Citronellate + NADH + H+ (R08096, EC 1.2.1.-). Catalysed by citronellol/citronellal dehydrogenase: H3N35_16285; citronellol/citronellal dehydrogenase: H3N35_16310.
- Links beta-Citronellol and (R)-(+)-Citronellal. beta-Citronellol + NAD+ <=> (R)-(+)-Citronellal + NADH + H+ (R10125, EC 1.1.1.-). Catalysed by citronellol/citronellal dehydrogenase: H3N35_16285; citronellol/citronellal dehydrogenase: H3N35_16310.
- Links (-)-Citronellol and (S)-(-)-Citronellal. (-)-Citronellol + NAD+ <=> (S)-(-)-Citronellal + NADH + H+ (R10126, EC 1.1.1.-). Catalysed by citronellol/citronellal dehydrogenase: H3N35_16285; citronellol/citronellal dehydrogenase: H3N35_16310.
- Methanesulfonic acid <=> Sulfite. Methanesulfonic acid + Reduced FMN + Oxygen <=> FMN + Sulfite + H2O + Formaldehyde (R10206, EC 1.14.14.34, 1.14.14.5). Catalysed by alkanesulfonate monooxygenase: H3N35_13210.
- 3,24-Dioxocholest-4-en-26-oyl-CoA <=> 3-Oxochol-4-en-24-oyl-CoA. 3,24-Dioxocholest-4-en-26-oyl-CoA + CoA <=> 3-Oxochol-4-en-24-oyl-CoA + Propanoyl-CoA (R13467, EC 2.3.1.16). Catalysed by acetyl-CoA acyltransferase: fadI, fadA.
- 3,22-Dioxochol-4-en-24-oyl-CoA <=> 3-Oxopregnene-20-carboxyl-CoA. 3,22-Dioxochol-4-en-24-oyl-CoA + CoA <=> 3-Oxopregnene-20-carboxyl-CoA + Acetyl-CoA (R13471, EC 2.3.1.16). Catalysed by acetyl-CoA acyltransferase: fadI, fadA.
- 3-[(3aS,4S,5R,7aS)-5-Hydroxy-7a-methyl-1-oxooctahydro-1H-inden-4-yl]-3-oxopropanoyl-CoA <=> (3aS,4S,5R,7aS)-5-Hydroxy-7a-methyl-1-oxooctahydro-1H-indene-4-carboxyl-CoA + Acetyl-CoA. 3-[(3aS,4S,5R,7aS)-5-Hydroxy-7a-methyl-1-oxooctahydro-1H-inden-4-yl]-3-oxopropanoyl-CoA + CoA <=> (3aS,4S,5R,7aS)-5-Hydroxy-7a-methyl-1-oxooctahydro-1H-indene-4-carboxyl-CoA + Acetyl-CoA (R13479, EC 2.3.1.16). Catalysed by acetyl-CoA acyltransferase: fadI, fadA.
- 9-Carboxy-6-methyl-3,7-dioxononanoyl-CoA <=> 7-Carboxy-4-methyl-5-oxoheptanoyl-CoA. 9-Carboxy-6-methyl-3,7-dioxononanoyl-CoA + CoA <=> 7-Carboxy-4-methyl-5-oxoheptanoyl-CoA + Acetyl-CoA (R13483, EC 2.3.1.16). Catalysed by acetyl-CoA acyltransferase: fadI, fadA.

Other genes on the map:
- H3N35_13970: CoA transferase [K01796; EC 5.1.99.4]
- fdx (H3N35_06310): ISC system 2Fe-2S type ferredoxin [K04755]

Name of this pathway: Microbial metabolism in diverse environments - Thalassomonas haliotis
KEGG pathway that01120

Modules complete in this genome:
- Pentose phosphate pathway (Pentose phosphate cycle) (M00004)
- Pentose phosphate pathway, oxidative phase, glucose-6P => ribulose-5P (M00006)
- Pentose phosphate pathway, non-oxidative phase, fructose-6P => ribose-5P (M00007)
- Entner-Doudoroff pathway, glucose-6P => glyceraldehyde-3P + pyruvate (M00008)
- Assimilatory sulfate reduction, sulfate => H2S (M00176)
- Denitrification, nitrate => nitrogen (M00529)
- Dissimilatory nitrate reduction, nitrate => ammonia (M00530)
- Phosphate acetyltransferase-acetate kinase pathway, acetyl-CoA => acetate (M00579)
- Methylcitrate cycle (M00982)

Related pathways:
- Glycolysis / Gluconeogenesis; Citrate cycle (TCA cycle); Pentose phosphate pathway; Fructose and mannose metabolism; Ascorbate and aldarate metabolism; Purine metabolism; Glycine, serine and threonine metabolism; Lysine biosynthesis; Lysine degradation; Tyrosine metabolism; Phenylalanine metabolism; Benzoate degradation; Inositol phosphate metabolism; Pyruvate metabolism; Aminobenzoate degradation; Glyoxylate and dicarboxylate metabolism; Nitrotoluene degradation; Styrene degradation; Methane metabolism; Carbon fixation by Calvin cycle; Other carbon fixation pathways; Vitamin B6 metabolism; Nicotinate and nicotinamide metabolism; Pinene, camphor and geraniol degradation; Nitrogen metabolism; Sulfur metabolism; Caprolactam degradation
